Lysine biosynthesis in an organism or community that the file does not name
Subsystem of NL_bin_10_pep (JianfengLiu1/Biohydrogen_GEMs_iMeta), a genome-scale metabolic model of an organism or community that the file does not name. It holds 7 reactions and 4 genes.
The model file names no subsystems; reactions are grouped by the subsystem or pathway that their identifiers have in BiGG, VMH, KEGG or MetaCyc, so a group may be only a fragment of its pathway.

1. Dihydrodipicolinate reductase (NADH) reversible (DHDPRx_r), EC 1.3.1.26
   2,3-Dihydrodipicolinate + H+ + Nicotinamide adenine dinucleotide - reduced -> Nicotinamide adenine dinucleotide + 2,3,4,5-Tetrahydrodipicolinate  (cytosol)
   Genes: NL_bin_10_GM000820
   MetaNetX MNXR134417

2. L-2,3,4,5-tetrahydrodipicolinate N2-acetyltransferase (THPAT), EC 2.3.1.-, 2.3.1.89
   Acetyl-CoA + H2O + 2,3,4,5-Tetrahydrodipicolinate <-> Coenzyme A + N-Acetyl-L-2-amino-6-oxopimelate  (cytosol)
   Rhea 13085, 13086; KEGG R04364; MetaNetX MNXR95864

3. E N-acetyl-L,L-diaminopimelate aminotransferase (ADAPAT), EC 2.6.1.-
   L-Glutamate + N-Acetyl-L-2-amino-6-oxopimelate <-> 2-Oxoglutarate + N6-Acetyl-LL-2,6-diaminoheptanedioate  (cytosol)
   Genes: NL_bin_10_GM001700
   Rhea 25315, 25316; KEGG R04467; MetaNetX MNXR95434

4. AACT
   Acetyl-CoA + 2-Oxoglutarate + H2O + 2 H+ <-> Coenzyme A + 2 Hydroxybutane 1 2 4 tricarboxylate C7H7O7  (cytosol)

5. HCITI
   2 Hydroxybutane 1 2 4 tricarboxylate C7H7O7 <-> Homoisocitrate C7H7O7  (cytosol)

6. HICITD
   Homoisocitrate C7H7O7 + Nicotinamide adenine dinucleotide <-> 2 Oxoadipate + CO2 + 3 H+ + Nicotinamide adenine dinucleotide - reduced  (cytosol)

7. N-acetyl-L,L-diaminopimelate deacetylase (DAPDA), EC 3.5.1.47
   H2O + N6-Acetyl-LL-2,6-diaminoheptanedioate <-> LL-2,6-Diaminoheptanedioate + Acetate  (cytosol)
   Genes: NL_bin_10_GM000298 or NL_bin_10_GM000342
   Rhea 20405, 20406; KEGG R02733; MetaNetX MNXR97140